# Chloroalkane and chloroalkene degradation - Cyanobacterium sp. DS4
KEGG pathway cyd00625
Organism: Cyanobacterium sp. DS4 (Prokaryotes > Bacteria > Cyanobacteriota > Cyanobacterium)
Genes are placed on KEGG's reference pathway by orthology. The organism may not use every step.
Only part of this genome's gene assignments is listed here.
Class: Metabolism > Xenobiotics biodegradation and metabolism

[Reactions]
  trans-3-Chloro-2-propene-1-ol => trans-3-Chloroallyl aldehyde. trans-3-Chloro-2-propene-1-ol + NAD+ <=> trans-3-Chloroallyl aldehyde + NADH + H+ (R05233, EC 1.1.1.1). Catalysed by acetaldehyde dehydrogenase / alcohol dehydrogenase: adhE (Dongsha4_12180).
  cis-3-Chloro-2-propene-1-ol => cis-3-Chloroallyl aldehyde. cis-3-Chloro-2-propene-1-ol + NAD+ <=> cis-3-Chloroallyl aldehyde + NADH + H+ (R05234, EC 1.1.1.1). Catalysed by acetaldehyde dehydrogenase / alcohol dehydrogenase: adhE.
  Acetylene => Ethylene. Acetylene + Reduced ferredoxin + 2 H+ + ATP + H2O <=> Ethylene + Oxidized ferredoxin + ADP + Orthophosphate (R05496, EC 1.18.6.1). Catalysed by nitrogenase molybdenum-iron protein alpha chain: nifD (Dongsha4_16255); nitrogenase iron protein NifH: nifH (Dongsha4_16250).
